Drug metabolism - other enzymes in Listeria monocytogenes serotype 1/2a str. 88-0478
Subsystem of 1196176.3 (emmamglass/PATHGENN), a genome-scale metabolic model of Listeria monocytogenes serotype 1/2a str. 88-0478. It holds 5 reactions and 10 genes.
The model file names no subsystems; reactions are grouped by the subsystem or pathway that their identifiers have in BiGG, VMH, KEGG or MetaCyc, so a group may be only a fragment of its pathway.
Identifiers like sagp:V193_04415 are KEGG genes, often of other species, which seem to stand in for this genome's matching genes.

- 5'-Deoxy-5-fluorocytidine + H2O + H+ ⇌ Doxifluridine + NH3 in the cytosol. 5'-deoxy-5-fluorocytidine aminohydrolase (EC 3.5.4.5), encoded by sagp:V193_04415 or lmo:lmo1463.
- 6-Thioinosine 5'-monophosphate + H2O + NAD ⇌ 6-Thioxanthine 5'-monophosphate + NADH + H+ in the cytosol. 6-thioinosine 5'-monophosphate:NAD+ oxidoreductase (EC 1.1.1.205), encoded by halp:DOS48_04445 or lmo:lmo0132 or lmo:lmo2758 or mif:Metin_1180.
- 6-Thioxanthine 5'-monophosphate + H2O + ATP + L-Glutamine ⇌ 6-Thioguanosine monophosphate + PPi + AMP + L-Glutamate + 3 H+ in the cytosol. 6-Thioxanthine 5'-Monophosphate:L-Glutamine Amido-Ligase (Amp-Forming) (EC 6.3.5.2), encoded by lmn:LM5578_1179 or lpp:lpp2859.
- Floxuridine + ATP ⇌ 5-Fluorodeoxyuridine monophosphate + ADP + H+ in the cytosol. ATP:5-fluorodeoxyuridine 5'-phosphotransferase (EC 2.7.1.21), encoded by lmn:LM5578_2739.
- 5-Fluorouridine + ATP ⇌ 5-Fluorouridine monophosphate + ADP + H+ in the cytosol. ATP:5-fluorouridine 5'-phosphotransferase (EC 2.7.1.48), encoded by lmo:lmo1497.

Genes: sagp:V193_04415, lmo:lmo1463, lmn:LM5578_1179, lpp:lpp2859, halp:DOS48_04445, lmo:lmo0132, lmo:lmo2758, mif:Metin_1180, lmn:LM5578_2739, lmo:lmo1497